iMF721 4 April 2014 (combogenomics/SyntheticMicrobialLoop): Tyrosine metabolism
Organism: an organism or community that the file does not name
4 reactions and 4 genes.
The model file names no subsystems; reactions are grouped by the subsystem or pathway that their identifiers have in BiGG, VMH, KEGG or MetaCyc, so a group may be only a fragment of its pathway.

1. 5-carboxymethyl-2-hydroxymuconic-semialdehyde:NAD+ oxidoreductase (rxn03055), EC 1.2.1.45
   H2O + NAD + 5-Carboxymethyl-2-hydroxymuconic semialdehyde ⇌ NADH + 2 H+ + 5-Carboxymethyl-2-hydroxymuconate  (cytosol)
   Genes: PSHAa2139

2. 5-Carboxymethyl-2-hydroxymuconate (rxn03040), EC 5.3.3.10
   5-Carboxymethyl-2-hydroxymuconate ⇌ 5-Carboxy-2-oxohept-3-enedioate  (cytosol)
   Genes: PSHAa0329

3. rxn02883, EC 4.2.1.-
   H2O + 2-Oxohept-3-enedioate ⇌ 2,4-Dihydroxyhept-2-enedioate  (cytosol)
   Genes: PSHAa2141

4. Homogentisate:oxygen 1,2-oxidoreductase (decyclizing) (rxn01825), EC 1.13.11.5
   O2 + Homogentisate ⇌ H+ + 4-Maleylacetoacetate  (cytosol)
   Genes: PSHAa2847